# Cardiolipin Biosynthesis CL(16:0/i-18:0/25:0/a-25:0) (SMP0208978)

Organism: Homo sapiens
Category: Metabolite Pathway / Metabolic

## Description
Cardiolipin (CL) is an important component of the inner mitochondrial membrane where it constitutes about 20% of the total lipid composition. It is essential for the optimal function of numerous enzymes that are involved in mitochondrial energy metabolism (Wikipedia). Cardiolipin biosynthesis occurs mainly in the mitochondria, but there also exists an alternative synthesis route for CDP-diacylglycerol that takes place in the endoplasmic reticulum. This second route may supplement this pathway. All membrane-localized enzymes are coloured dark green in the image. First, dihydroxyacetone phosphate (or glycerone phosphate) from glycolysis is used by the cytosolic enzyme glycerol-3-phosphate dehydrogenase [NAD(+)] to synthesize sn-glycerol 3-phosphate. Second, the mitochondrial outer membrane enzyme glycerol-3-phosphate acyltransferase esterifies an acyl-group to the sn-1 position of sn-glycerol 3-phosphate to form 1-acyl-sn-glycerol 3-phosphate (lysophosphatidic acid or LPA). Third, the enzyme 1-acyl-sn-glycerol-3-phosphate acyltransferase converts LPA into phosphatidic acid (PA or 1,2-diacyl-sn-glycerol 3-phosphate) by esterifying an acyl-group to the sn-2 position of the glycerol backbone. PA is then transferred to the inner mitochondrial membrane to continue cardiolipin synthesis. Fourth, magnesium-dependent phosphatidate cytidylyltransferase catalyzes the conversion of PA into CDP-diacylglycerol. Fifth, CDP-diacylglycerol--glycerol-3-phosphate 3-phosphatidyltransferase synthesizes phosphatidylglycerophosphate (PGP). Sixth, phosphatidylglycerophosphatase and protein-tyrosine phosphatase dephosphorylates PGP to form phosphatidylglycerol (PG). Last, cardiolipin synthase catalyzes the synthesis of cardiolipin by transferring a phosphatidyl group from a second CDP-diacylglycerol to PG. It requires a divalent metal cation cofactor.

## References
PMID 16678169, PMID 21173190, PMID 22409430, PMID 18238778, PMID 24549054, PMID 7772607, PMID 14702039, PMID 17974005